2-Oxocarboxylic acid metabolism - Acidithiobacillus sibiricus A1
KEGG pathway asib01210
Organism: Acidithiobacillus sibiricus A1 (Prokaryotes > Bacteria > other Pseudomonadota > Acidithiobacillales)
The steps and any description are KEGG's general ones. This genome's genes are matched to them by orthology.
Only part of this genome's gene assignments is listed here.
Class: Pathway map

[Reactions]
  Pyruvate => (S)-2-Acetolactate. (S)-2-Acetolactate + CO2 <=> 2 Pyruvate (R00226, EC 2.2.1.6). Catalysed by acetolactate synthase I/III small subunit: ilvN (R4T48_00705).
  2-Oxobutanoate => (S)-2-Aceto-2-hydroxybutanoate. Pyruvate + 2-Oxobutanoate <=> (S)-2-Aceto-2-hydroxybutanoate + CO2 (R08648, EC 2.2.1.6). Catalysed by acetolactate synthase I/III small subunit: ilvN.
